Model Exported from COBRA Toolbox (hongzhonglu/yeast_GEM_multi_omics_analysis): Transport [c, vm]
Organism: Saccharomyces cerevisiae S288C
14 reactions and 1 gene.

reaction | equation | compartment | EC | gene rule | PMID
H2O transport, cytoplasm-vacuolar membrane | H2O (s_0803) <=> H2O (s_2976) | cytoplasm | - | - | -
phosphate transport, cytoplasm-vacuolar membrane | phosphate (s_1322) <=> phosphate (s_2977) | cytoplasm | - | PHO91 | -
H+ transport, cytoplasm-vacuolar membrane | H+ (s_0794) <=> H+ (s_3164) | cytoplasm | - | - | -
ATP transport, cytoplasm-vacuolar membrane | ATP (s_0434) <=> ATP (s_3341) | cytoplasm | - | - | -
ADP transport, cytoplasm-vacuolar membrane | ADP (s_0394) <=> ADP (s_3342) | cytoplasm | - | - | -
carbon dioxide transport, cytoplasm-vacuolar membrane | CO2 (s_0456) <=> CO2 (s_3165) | cytoplasm | - | - | -
1-phosphatidyl-1D-myo-inositol 3,5-bisphosphate (1-16:0, 2-16:1) transport, vacuolar membrane-cytoplasm | 1-phosphatidyl-1D-myo-inositol 3,5-bisphosphate (1-16:0, 2-16:1) (s_3416) <=> 1-phosphatidyl-1D-myo-inositol 3,5-bisphosphate (1-16:0, 2-16:1) (s_3600) | cytoplasm | - | - | -
1-phosphatidyl-1D-myo-inositol 3,5-bisphosphate (1-16:1, 2-16:1) transport, vacuolar membrane-cytoplasm | 1-phosphatidyl-1D-myo-inositol 3,5-bisphosphate (1-16:1, 2-16:1) (s_3417) <=> 1-phosphatidyl-1D-myo-inositol 3,5-bisphosphate (1-16:1, 2-16:1) (s_3601) | cytoplasm | - | - | -
1-phosphatidyl-1D-myo-inositol 3,5-bisphosphate (1-18:0, 2-16:1) transport, vacuolar membrane-cytoplasm | 1-phosphatidyl-1D-myo-inositol 3,5-bisphosphate (1-18:0, 2-16:1) (s_3418) <=> 1-phosphatidyl-1D-myo-inositol 3,5-bisphosphate (1-18:0, 2-16:1) (s_3602) | cytoplasm | - | - | -
1-phosphatidyl-1D-myo-inositol 3,5-bisphosphate (1-18:1, 2-16:1) transport, vacuolar membrane-cytoplasm | 1-phosphatidyl-1D-myo-inositol 3,5-bisphosphate (1-18:1, 2-16:1) (s_3419) <=> 1-phosphatidyl-1D-myo-inositol 3,5-bisphosphate (1-18:1, 2-16:1) (s_3603) | cytoplasm | - | - | -
1-phosphatidyl-1D-myo-inositol 3,5-bisphosphate (1-16:0, 2-18:1) transport, vacuolar membrane-cytoplasm | 1-phosphatidyl-1D-myo-inositol 3,5-bisphosphate (1-16:0, 2-18:1) (s_3420) <=> 1-phosphatidyl-1D-myo-inositol 3,5-bisphosphate (1-16:0, 2-18:1) (s_3604) | cytoplasm | - | - | -
1-phosphatidyl-1D-myo-inositol 3,5-bisphosphate (1-16:1, 2-18:1) transport, vacuolar membrane-cytoplasm | 1-phosphatidyl-1D-myo-inositol 3,5-bisphosphate (1-16:1, 2-18:1) (s_3421) <=> 1-phosphatidyl-1D-myo-inositol 3,5-bisphosphate (1-16:1, 2-18:1) (s_3605) | cytoplasm | - | - | -
1-phosphatidyl-1D-myo-inositol 3,5-bisphosphate (1-18:0, 2-18:1) transport, vacuolar membrane-cytoplasm | 1-phosphatidyl-1D-myo-inositol 3,5-bisphosphate (1-18:0, 2-18:1) (s_3422) <=> 1-phosphatidyl-1D-myo-inositol 3,5-bisphosphate (1-18:0, 2-18:1) (s_3606) | cytoplasm | - | - | -
1-phosphatidyl-1D-myo-inositol 3,5-bisphosphate (1-18:1, 2-18:1) transport, vacuolar membrane-cytoplasm | 1-phosphatidyl-1D-myo-inositol 3,5-bisphosphate (1-18:1, 2-18:1) (s_3423) <=> 1-phosphatidyl-1D-myo-inositol 3,5-bisphosphate (1-18:1, 2-18:1) (s_3607) | cytoplasm | - | - | -